One subsystem of KBase model GCF_000009865.1, a genome-scale metabolic model of Staphylococcus haemolyticus JCSC1435: 6 reactions and 3 genes.
The model file names no subsystems; reactions are grouped by the subsystem or pathway that their identifiers have in BiGG, VMH, KEGG or MetaCyc, so a group may be only a fragment of its pathway.

reaction | equation | compartment | EC | gene rule | PMID
Acetyl-CoA:maltose O-acetyltransferase | Acetyl-CoA + Maltose -> CoA + Acetyl-maltose | cytosol | 2.3.1.79 | SH_RS02300 | -
D-Mannitol-1-phosphate:NAD+ 5-oxidoreductase | NAD + D-mannitol-1-phosphate <-> NADH + H+ + D-fructose-6-phosphate | cytosol | 1.1.1.17 | SH_RS01060 | -
Maltodextrin glucosidase (maltoheptaose) | H2O + Maltoheptaose <-> D-Glucose + Maltohexaose | cytosol | - | SH_RS00325 | -
Maltodextrin glucosidase (maltopentaose) | H2O + Maltopentaose <-> D-Glucose + Maltotetraose | cytosol | - | SH_RS00325 | -
Maltodextrin glucosidase (maltohexaose) | H2O + Maltohexaose <-> D-Glucose + Maltopentaose | cytosol | - | SH_RS00325 | -
Maltodextrin glucosidase (maltotetraose) | H2O + Maltotetraose <-> D-Glucose + Amylotriose | cytosol | - | SH_RS00325 | -

Genes: SH_RS00325, SH_RS02300, SH_RS01060

Subsystem: Alternate Carbon Metabolism